AGORA2 Escherichia coli 96 0497: Aminobenzoate degradation
Organism: Escherichia coli 96 0497
6 reactions and 7 genes.

1. 4 hydroxybenzoate carboxy lyase phenol forming
   4-hydroxybenzoate + H+ <-> CO2 + Phenol  (cytosol)
   Genes: EC960497_RS01790
   MetaNetX MNXR7063

2. 4-Nitrophenyl phosphate phosphohydrolase, EC 3.1.3.1, 3.1.3.2, 3.1.3.41
   4-nitrophenyl phosphate(2-) + H2O -> H+ + phosphate + 4-Hydroxynitrobenzene, p-Nitrophenol  (cytosol)
   Genes: (WP_001367728.1 or EC960497_RS21805) or WP_000114234.1
   MetaNetX MNXR6332

3. ATP:anthranilate N-adenylyltransferase
   anthranilate + ATP <-> N-Adenylylanthranilate + Diphosphate  (cytosol)
   Genes: EC960497_RS22785

4. 4-aminobenzoate,NADPH:oxygen oxidoreductase (1-hydroxylating, decarboxylating)
   4-Aminobenzoate + 2 H+ + NADPH + O2 -> 4-Aminophenol + CO2 + H2O + NADP+  (cytosol)
   Genes: EC960497_RS00985

5. 4-aminobenzoate,NADH:oxygen oxidoreductase (1-hydroxylating, decarboxylating)
   4-Aminobenzoate + 2 H+ + NADH + O2 -> 4-Aminophenol + CO2 + H2O + NAD+  (cytosol)
   Genes: EC960497_RS00985

6. Acylamide aminohydrolase, EC 3.5.1.4
   Benzamide + H2O -> benzoate + Ammonium  (cytosol)
   Genes: EC960497_RS22405
   MetaNetX MNXR93869